Cardiolipin Biosynthesis CL(14:0/14:0/20:0/24:1(9Z)) (PW008255)

Organism: Saccharomyces cerevisiae S288C
Source: YMDB

Reactions of these enzymes among the pathway's metabolites:
1. PA(14:0/14:0) + hydron + Cytidine triphosphate => Pyrophosphate + CDP-DG(14:0/14:0); enzyme: Phosphatidate cytidylyltransferase (CDS1), Phosphatidate cytidylyltransferase, mitochondrial (TAM41)
2. CDP-DG(14:0/14:0) + Glycerol 3-phosphate => PGP(14:0/14:0) + hydron + Cytidine monophosphate; enzyme: CDP-diacylglycerol--glycerol-3-phosphate 3-phosphatidyltransferase (PGS1)
3. PGP(14:0/14:0) + water => phosphate + PG(14:0/14:0); enzyme: Phosphatidylglycerophosphatase GEP4, mitochondrial (GEP4)
4. PG(14:0/14:0) + CDP-DG(20:0/24:1(9Z)) => Cytidine monophosphate + Hydrogen Ion + CL(14:0/14:0/20:0/24:1(9Z)); enzyme: Cardiolipin synthase (CRD1)
5. CL(14:0/14:0/20:0/24:1(9Z)) => 1-MLCL(0:0/14:0/14:0/20:0); enzyme: Cld1p (N1P9W4)
6. 2-MLCL(14:0/14:0/20:0/0:0) => CL(14:0/14:0/20:0/24:1(9Z)); enzyme: Taz1p (N1NWI7)

Proteins:
Probable 1-acyl-sn-glycerol-3-phosphate acyltransferase (SLC1, YDL052C, P33333); Glycerol-3-phosphate O-acyltransferase 1 (GPT1, YBL011W, P32784); Glycerol-3-phosphate O-acyltransferase 2 (GPT2, YKR067W, P36148); Lysophospholipid acyltransferase (ALE1, YOR175C, Q08548); CDP-diacylglycerol--glycerol-3-phosphate 3-phosphatidyltransferase (PGS1, YCL004W, P25578); Phosphatidate cytidylyltransferase (CDS1, YBR029C, P38221); Cardiolipin synthase (CRD1, YDL142C, Q07560); Lipase 5 (TGL5, YOR081C, Q12043); Lipase 4 (TGL4, YKR089C, P36165); Phosphatidylglycerophosphatase GEP4, mitochondrial (GEP4, YHR100C, P38812); Taz1p (N1NWI7); Cld1p (N1P9W4); Mitochondrial distribution and morphology protein 35 (MDM35, YKL053C-A, O60200); Mitochondrial distribution and morphology protein 10 (MDM10, YAL010C, P18409); Maintenance of mitochondrial morphology protein 1 (MMM1, YLL006W, P41800); Mitochondrial distribution and morphology protein 34 (MDM34, YGL219C, P53083); Phosphatidate cytidylyltransferase, mitochondrial (TAM41, YGR046W, P53230); Protein UPS1, mitochondrial (UPS1, YLR193C, Q05776); Lysophosphatidic acid:oleoyl-CoA acyltransferase 1 (LOA1, YPR139C, Q06508); Mitochondrial distribution and morphology protein 12 (MDM12, YOL009C, Q92328)

Metabolites:
Coenzyme A; Glycerol 3-phosphate; Pyrophosphate; LPA(16:0/0:0); Cytidine triphosphate; Palmityl-CoA; Dihydroxyacetone phosphate; Cytidine monophosphate; NADPH; NADP; hexadec-2-enoyl-CoA; palmitoyl-CoA; hydron; water; phosphate; PA(16:0/16:1(9Z)); CL(14:0/14:0/20:0/24:1(9Z)); 1-MLCL(0:0/14:0/14:0/20:0); 2-MLCL(14:0/14:0/20:0/0:0); CDP-DG(14:0/14:0); CDP-DG(20:0/24:1(9Z)); PA(14:0/14:0); PG(14:0/14:0); Glycerone phosphate; PGP(14:0/14:0)